One subsystem of 138677.3 (emmamglass/Bacterial_Pathogens_GENRE_Database), a genome-scale metabolic model of Chlamydia pneumoniae J138: 6 reactions and 7 genes.
The model file names no subsystems; reactions are grouped by the subsystem or pathway that their identifiers have in BiGG, VMH, KEGG or MetaCyc, so a group may be only a fragment of its pathway.
Gene identifiers with a prefix, such as apal:BN85406060, appear to be sequence matches in KEGG and can belong to other species.

1. Protein-N(pai)-phosphohistidine:sugar N(pai)-phosphotransferase, EC 2.7.1.69
   D-Fructose + Protein N-pros-phosphohistidine <-> D-fructose-1-phosphate + Protein histidine  (cytosol)
   Genes: apal:BN85406060 or caby:Cabys_408

2. D-Fructose 1-phosphate D-glyceraldehyde-3-phosphate-lyase, EC 4.1.2.13
   D-fructose-1-phosphate <-> D-Glyceraldehyde + Glycerone-phosphate  (cytosol)
   Genes: cpn:CPn0281

3. Protein-N(pai)-phosphohistidine:sugar N(pai)-phosphotransferase, EC 2.7.1.69
   D-Mannitol + Protein N-pros-phosphohistidine <-> 1-O-phosphonato-D-mannitol + Protein histidine  (cytosol)
   Genes: dat:HRM2_08670

4. D-Mannose 6-phosphate 1,6-phosphomutase, EC 5.4.2.8
   D-Mannose1-phosphate <-> D-mannose-6-phosphate  (cytosol)
   Genes: cpa:CP_0719

5. Diphosphate:Beta-D-Fructose-6-Phosphate 1-Phosphotransferase, EC 2.7.1.90
   PPi + 6-O-phosphonato-beta-D-fructofuranose <-> Phosphate + H+ + 1,6-di-O-phosphonato-beta-D-fructofuranose  (cytosol)
   Genes: cpa:CP_0611

6. D-Allose-6-Phosphate Aldose-Ketose-Isomerase, EC 5.3.1.-
   D-Allose 6-phosphate <-> Allulose 6-phosphate  (cytosol)
   Genes: pcay:FRD00_24375

Subsystem: Fructose and mannose metabolism